A KEGG organism pathway
Organism: Xanthomonas oryzae pv. oryzicola CFBP7342 (Prokaryotes > Bacteria > other Gammaproteobacteria > Xanthomonas)
Derived from the reference map by orthology, which does not show that the pathway is active here.
Only part of this genome's gene assignments is listed here.

Reaction sequence 1:
1) Pyruvate => (S)-2-Acetolactate. (S)-2-Acetolactate + CO2 <=> 2 Pyruvate (R00226, EC 2.2.1.6). Catalysed by acetolactate synthase I/II/III large subunit: BE73_17600; acetolactate synthase II small subunit: BE73_17605.
2) (S)-2-Acetolactate <=> 3-Hydroxy-3-methyl-2-oxobutanoic acid (R05071, EC 1.1.1.86). Catalysed by ketol-acid reductoisomerase: BE73_17595.
3) 3-Hydroxy-3-methyl-2-oxobutanoic acid => (R)-2,3-Dihydroxy-3-methylbutanoate. (R)-2,3-Dihydroxy-3-methylbutanoate + NADP+ <=> 3-Hydroxy-3-methyl-2-oxobutanoic acid + NADPH + H+ (R04440, EC 1.1.1.86). Catalysed by ketol-acid reductoisomerase: BE73_17595.
  Alternative to steps 2-3: (S)-2-Acetolactate => (R)-2,3-Dihydroxy-3-methylbutanoate. (R)-2,3-Dihydroxy-3-methylbutanoate + NADP+ <=> (S)-2-Acetolactate + NADPH + H+ (R04439, EC 1.1.1.86). Catalysed by ketol-acid reductoisomerase: BE73_17595.
4) (R)-2,3-Dihydroxy-3-methylbutanoate => 3-Methyl-2-oxobutanoic acid. (R)-2,3-Dihydroxy-3-methylbutanoate <=> 3-Methyl-2-oxobutanoic acid + H2O (R04441, EC 4.2.1.9). Catalysed by dihydroxy-acid dehydratase: BE73_00695.
5) 3-Methyl-2-oxobutanoic acid <=> L-Valine. L-Valine + 2-Oxoglutarate <=> 3-Methyl-2-oxobutanoic acid + L-Glutamate (R01214, EC 2.6.1.42). Catalysed by branched-chain amino acid aminotransferase: BE73_19505.
6) New starting compound: 2-Oxobutanoate => (S)-2-Aceto-2-hydroxybutanoate. Pyruvate + 2-Oxobutanoate <=> (S)-2-Aceto-2-hydroxybutanoate + CO2 (R08648, EC 2.2.1.6). Catalysed by acetolactate synthase I/II/III large subunit: BE73_17600; acetolactate synthase II small subunit: BE73_17605.
7) (S)-2-Aceto-2-hydroxybutanoate <=> (R)-3-Hydroxy-3-methyl-2-oxopentanoate (R05069, EC 1.1.1.86). Catalysed by ketol-acid reductoisomerase: BE73_17595.
8) (R)-3-Hydroxy-3-methyl-2-oxopentanoate => (R)-2,3-Dihydroxy-3-methylpentanoate. (R)-2,3-Dihydroxy-3-methylpentanoate + NADP+ <=> (R)-3-Hydroxy-3-methyl-2-oxopentanoate + NADPH + H+ (R05068, EC 1.1.1.86). Catalysed by ketol-acid reductoisomerase: BE73_17595.
9) (R)-2,3-Dihydroxy-3-methylpentanoate => (S)-3-Methyl-2-oxopentanoic acid. (R)-2,3-Dihydroxy-3-methylpentanoate <=> (S)-3-Methyl-2-oxopentanoic acid + H2O (R05070, EC 4.2.1.9). Catalysed by dihydroxy-acid dehydratase: BE73_00695.
10) (S)-3-Methyl-2-oxopentanoic acid <=> L-Isoleucine. L-Isoleucine + 2-Oxoglutarate <=> (S)-3-Methyl-2-oxopentanoic acid + L-Glutamate (R02199, EC 2.6.1.42). Catalysed by branched-chain amino acid aminotransferase: BE73_19505.

Reaction sequence 2:
1) Oxaloacetate + Acetyl-CoA => Citrate. Citrate + CoA <=> Acetyl-CoA + H2O + Oxaloacetate (R00351, EC 2.3.3.1, 2.3.3.5). Catalysed by citrate synthase: gltA (BE73_18305); 2-methylcitrate synthase: BE73_18495.
2) Citrate => Isocitrate. Citrate <=> cis-Aconitate + H2O (R01325, EC 4.2.1.3). Catalysed by aconitate hydratase 2 / 2-methylisocitrate dehydratase: BE73_10810; aconitate hydratase A / 2-methylisocitrate dehydratase: acnA (BE73_10795). Then: Isocitrate <=> cis-Aconitate + H2O (R01900, EC 4.2.1.3). Catalysed by aconitate hydratase 2 / 2-methylisocitrate dehydratase: BE73_10810; aconitate hydratase A / 2-methylisocitrate dehydratase: acnA. Alternatively: Citrate <=> Isocitrate (R01324, EC 4.2.1.3). Catalysed by aconitate hydratase 2 / 2-methylisocitrate dehydratase: BE73_10810; aconitate hydratase A / 2-methylisocitrate dehydratase: acnA.
3) Isocitrate => 2-Oxoglutarate. Isocitrate + NADP+ <=> Oxalosuccinate + NADPH + H+ (R01899, EC 1.1.1.42). Catalysed by isocitrate dehydrogenase: BE73_21450. Then: Oxalosuccinate <=> 2-Oxoglutarate + CO2 (R00268, EC 1.1.1.42). Catalysed by isocitrate dehydrogenase: BE73_21450. Alternatively: Isocitrate + NADP+ <=> 2-Oxoglutarate + CO2 + NADPH + H+ (R00267, EC 1.1.1.42). Catalysed by isocitrate dehydrogenase: BE73_21450. Alternatively: Isocitrate + NAD+ <=> 2-Oxoglutarate + CO2 + NADH + H+ (R00709, EC 1.1.1.41). Catalysed by isocitrate dehydrogenase (NAD+): BE73_18850.

Reaction sequence 3:
1) L-Glutamate => N-Acetyl-L-glutamate. Acetyl-CoA + L-Glutamate <=> CoA + N-Acetyl-L-glutamate (R00259, EC 2.3.1.1). Catalysed by bifunctional N-acetylglutamate synthase/kinase: BE73_13300.
2) N-Acetyl-L-glutamate => N-Acetyl-L-glutamate 5-phosphate. ATP + N-Acetyl-L-glutamate <=> ADP + N-Acetyl-L-glutamate 5-phosphate (R02649, EC 2.7.2.8). Catalysed by bifunctional N-acetylglutamate synthase/kinase: BE73_13300.
3) N-Acetyl-L-glutamate 5-phosphate => N-Acetyl-L-glutamate 5-semialdehyde. N-Acetyl-L-glutamate 5-semialdehyde + Orthophosphate + NADP+ <=> N-Acetyl-L-glutamate 5-phosphate + NADPH + H+ (R03443, EC 1.2.1.38). Catalysed by N-acetyl-gamma-glutamyl-phosphate reductase: BE73_13290.
4) N-Acetyl-L-glutamate 5-semialdehyde => N-Acetylornithine. N-Acetylornithine + 2-Oxoglutarate <=> N-Acetyl-L-glutamate 5-semialdehyde + L-Glutamate (R02283, EC 2.6.1.11). Catalysed by acetylornithine/N-succinyldiaminopimelate aminotransferase: BE73_17470.
5) N-Acetylornithine => L-Ornithine. N-Acetylornithine + H2O <=> Acetate + L-Ornithine (R00669, EC 3.5.1.16). Catalysed by acetylornithine deacetylase: BE73_13305.

Reaction sequence 4:
1) 3-Methyl-2-oxobutanoic acid + Acetyl-CoA => alpha-Isopropylmalate. alpha-Isopropylmalate + CoA <=> Acetyl-CoA + 3-Methyl-2-oxobutanoic acid + H2O (R01213, EC 2.3.3.13). Catalysed by 2-isopropylmalate synthase: BE73_17615.
2) alpha-Isopropylmalate => (2R,3S)-3-Isopropylmalate. alpha-Isopropylmalate <=> 2-Isopropylmaleate + H2O (R03968, EC 4.2.1.33). Catalysed by 3-isopropylmalate/(R)-2-methylmalate dehydratase large subunit: BE73_17635; 3-isopropylmalate/(R)-2-methylmalate dehydratase small subunit: BE73_17630. Then: (2R,3S)-3-Isopropylmalate <=> 2-Isopropylmaleate + H2O (R04001, EC 4.2.1.33). Catalysed by 3-isopropylmalate/(R)-2-methylmalate dehydratase large subunit: BE73_17635; 3-isopropylmalate/(R)-2-methylmalate dehydratase small subunit: BE73_17630.
3) (2R,3S)-3-Isopropylmalate => 4-Methyl-2-oxopentanoate. (2R,3S)-3-Isopropylmalate + NAD+ <=> (2S)-2-Isopropyl-3-oxosuccinate + NADH + H+ (R04426, EC 1.1.1.85). Catalysed by 3-isopropylmalate dehydrogenase: BE73_17620. Then: 4-Methyl-2-oxopentanoate + CO2 <=> (2S)-2-Isopropyl-3-oxosuccinate (R01652). Non-enzymatic.

Reaction sequence 5 (genes listed for only part of it):
1) Pyruvate => (R)-2-Methylmalate. Reaction R07399.
2) (R)-2-Methylmalate => 2-Methylmaleate. (R)-2-Methylmalate <=> 2-Methylmaleate + H2O (R03896, EC 4.2.1.35). Catalysed by 3-isopropylmalate/(R)-2-methylmalate dehydratase large subunit: BE73_17635; 3-isopropylmalate/(R)-2-methylmalate dehydratase small subunit: BE73_17630.
3) 2-Methylmaleate => D-erythro-3-Methylmalate. 2-Methylmaleate + H2O <=> D-erythro-3-Methylmalate (R03898, EC 4.2.1.35). Catalysed by 3-isopropylmalate/(R)-2-methylmalate dehydratase large subunit: BE73_17635; 3-isopropylmalate/(R)-2-methylmalate dehydratase small subunit: BE73_17630.
4) D-erythro-3-Methylmalate => 2-Oxobutanoate. 2-Oxobutanoate + CO2 + NADH + H+ <=> D-erythro-3-Methylmalate + NAD+ (R00994, EC 1.1.1.85). Catalysed by 3-isopropylmalate dehydrogenase: BE73_17620.

Further reactions:
  4-Phospho-L-aspartate => L-Aspartate 4-semialdehyde. L-Aspartate 4-semialdehyde + Orthophosphate + NADP+ <=> 4-Phospho-L-aspartate + NADPH + H+ (R02291, EC 1.2.1.11). Catalysed by aspartate-semialdehyde dehydrogenase: BE73_14655.
  2-Oxoglutarate <=> L-Glutamate. L-Alanine + 2-Oxoglutarate <=> Pyruvate + L-Glutamate (R00258, EC 2.6.1.2). Catalysed by alanine-synthesizing transaminase: BE73_17830.
  2-Oxoglutarate => Succinyl-CoA. 2-Oxoglutarate + CoA + NAD+ <=> Succinyl-CoA + CO2 + NADH + H+ (R08549, EC 1.2.1.105). Catalysed by 2-oxoglutarate dehydrogenase E1 component: sucA (BE73_08220); dihydrolipoyl dehydrogenase: BE73_04120, BE73_08210; 2-oxoglutarate dehydrogenase E2 component (dihydrolipoamide succinyltransferase): BE73_08215.
  2-Oxoadipate => Glutaryl-CoA. 2-Oxoadipate + CoA + NAD+ <=> Glutaryl-CoA + CO2 + NADH + H+ (R01933, EC 1.2.1.-). Catalysed by dihydrolipoyl dehydrogenase: BE73_04120, BE73_08210; 2-oxoglutarate dehydrogenase E2 component (dihydrolipoamide succinyltransferase): BE73_08215.
  2-Oxoadipate <=> L-2-Aminoadipate. L-2-Aminoadipate + 2-Oxoglutarate <=> 2-Oxoadipate + L-Glutamate (R01939, EC 2.6.1.39). Catalysed by 2-aminoadipate transaminase: BE73_10705.
  Pyruvate => Acetyl-CoA. Pyruvate + CoA + NAD+ <=> Acetyl-CoA + CO2 + NADH + H+ (R00209, EC 1.2.1.104). Catalysed by pyruvate dehydrogenase E1 component: aceE (BE73_21310); dihydrolipoyl dehydrogenase: BE73_04120, BE73_08210; pyruvate dehydrogenase E2 component (dihydrolipoyllysine-residue acetyltransferase): BE73_04110.
  3-Methyl-2-oxobutanoic acid => 2-Methylpropanoyl-CoA. 3-Methyl-2-oxobutanoic acid + CoA + NAD+ <=> 2-Methylpropanoyl-CoA + CO2 + NADH + H+ (R01210, EC 1.2.1.25). Catalysed by 2-oxoisovalerate dehydrogenase E1 component subunit beta: BE73_21995; dihydrolipoyl dehydrogenase: BE73_04120, BE73_08210; 2-oxoisovalerate dehydrogenase E2 component (dihydrolipoyl transacylase): BE73_22005.
  2-Oxobutanoate <=> (S)-2-Aminobutanoate. (S)-2-Aminobutanoate + 2-Oxoglutarate <=> 2-Oxobutanoate + L-Glutamate (R10991, EC 2.6.1.42). Catalysed by branched-chain amino acid aminotransferase: BE73_19505.
  (S)-3-Methyl-2-oxopentanoic acid => (S)-2-Methylbutanoyl-CoA. (S)-3-Methyl-2-oxopentanoic acid + CoA + NAD+ <=> (S)-2-Methylbutanoyl-CoA + CO2 + NADH + H+ (R03171, EC 1.2.1.25). Catalysed by 2-oxoisovalerate dehydrogenase E1 component subunit beta: BE73_21995; dihydrolipoyl dehydrogenase: BE73_04120, BE73_08210; 2-oxoisovalerate dehydrogenase E2 component (dihydrolipoyl transacylase): BE73_22005.
  alpha-Isopropylmalate => (2R,3S)-3-Isopropylmalate. (2R,3S)-3-Isopropylmalate <=> alpha-Isopropylmalate (R10170, EC 4.2.1.33). Catalysed by 3-isopropylmalate/(R)-2-methylmalate dehydratase large subunit: BE73_17635; 3-isopropylmalate/(R)-2-methylmalate dehydratase small subunit: BE73_17630.
  (2R,3S)-3-Isopropylmalate => 4-Methyl-2-oxopentanoate. (2R,3S)-3-Isopropylmalate + NAD+ <=> 4-Methyl-2-oxopentanoate + CO2 + NADH + H+ (R10052, EC 1.1.1.85). Catalysed by 3-isopropylmalate dehydrogenase: BE73_17620.
  4-Methyl-2-oxopentanoate <=> L-Leucine. L-Leucine + 2-Oxoglutarate <=> 4-Methyl-2-oxopentanoate + L-Glutamate (R01090, EC 2.6.1.42). Catalysed by branched-chain amino acid aminotransferase: BE73_19505.
  4-Methyl-2-oxopentanoate => 3-Methylbutanoyl-CoA. 4-Methyl-2-oxopentanoate + CoA + NAD+ <=> 3-Methylbutanoyl-CoA + CO2 + NADH + H+ (R01651, EC 1.2.1.25). Catalysed by 2-oxoisovalerate dehydrogenase E1 component subunit beta: BE73_21995; dihydrolipoyl dehydrogenase: BE73_04120, BE73_08210; 2-oxoisovalerate dehydrogenase E2 component (dihydrolipoyl transacylase): BE73_22005.
  L-Alanine <=> Pyruvate. L-Alanine + Glyoxylate <=> Pyruvate + Glycine (R00369, EC 2.6.1.-). Catalysed by 2-aminoadipate transaminase: BE73_10705.
  2-(2'-Methylthio)ethylmalic acid <=> 3-(2'-Methylthio)ethylmalic acid (R08620, EC 4.2.1.170). Catalysed by 3-isopropylmalate/(R)-2-methylmalate dehydratase large subunit: BE73_17635.
  Links 2-Oxo-5-methylthiopentanoic acid and Homomethionine. 2-Oxo-5-methylthiopentanoic acid + L-Amino acid <=> Homomethionine + 2-Oxo acid (R08622, EC 2.6.1.-). Catalysed by branched-chain amino acid aminotransferase: BE73_19505.
  2-(3'-Methylthio)propylmalic acid <=> 3-(3'-Methylthio)propylmalic acid (R08624, EC 4.2.1.170). Catalysed by 3-isopropylmalate/(R)-2-methylmalate dehydratase large subunit: BE73_17635.
  Links 2-Oxo-6-methylthiohexanoic acid and Dihomomethionine. 2-Oxo-6-methylthiohexanoic acid + L-Amino acid <=> Dihomomethionine + 2-Oxo acid (R08626, EC 2.6.1.-). Catalysed by branched-chain amino acid aminotransferase: BE73_19505.
  2-(4'-Methylthio)butylmalic acid <=> 3-(4'-Methylthio)butylmalic acid (R08628, EC 4.2.1.170). Catalysed by 3-isopropylmalate/(R)-2-methylmalate dehydratase large subunit: BE73_17635.
  2-(5'-Methylthio)pentylmalic acid <=> 3-(5'-Methylthio)pentylmalic acid (R08634, EC 4.2.1.170). Catalysed by 3-isopropylmalate/(R)-2-methylmalate dehydratase large subunit: BE73_17635.
  2-(6'-Methylthio)hexylmalic acid <=> 3-(6'-Methylthio)hexylmalic acid (R08641, EC 4.2.1.170). Catalysed by 3-isopropylmalate/(R)-2-methylmalate dehydratase large subunit: BE73_17635.
  2-(7'-Methylthio)heptylmalic acid <=> 3-(7'-Methylthio)heptylmalic acid (R08645, EC 4.2.1.170). Catalysed by 3-isopropylmalate/(R)-2-methylmalate dehydratase large subunit: BE73_17635.

This pathway is 2-Oxocarboxylic acid metabolism - Xanthomonas oryzae pv. oryzicola CFBP7342.
KEGG pathway xoz01210
Class: Pathway map

2-Oxocarboxylic acids, also called 2-oxo acids and alpha-keto acids, are the most elementary set of metabolites that includes pyruvate (2-oxopropanoate), 2-oxobutanoate, oxaloacetate (2-oxosuccinate) and 2-oxoglutarate. This diagram illustrates the architecture of chain extension and modification reaction modules for 2-oxocarboxylic acids. The chain extension module RM001 is a tricarboxylic pathway where acetyl-CoA derived carbon is used to extend the chain length by one. The chain modification modules RM002 (including RM032) and RM033, together with a reductive amination step (RC00006 or RC00036), generate basic and branched-chain amino acids, respectively. The modification module RM030 is used in the biosynthesis of glucosinolates, a class of plant secondary metabolites, for conversion to oxime followed by addition of thio-glucose moiety. Furthermore, the chain extension from 2-oxoadipate to 2-oxosuberate is followed by coenzyme B biosynthesis in methonogenic archaea.

Modules complete in this genome:
  Valine/isoleucine biosynthesis, pyruvate => valine / 2-oxobutanoate => isoleucine (M00019)
  Ornithine biosynthesis, glutamate => ornithine (M00028)
  Citrate cycle, first carbon oxidation, oxaloacetate => 2-oxoglutarate (M00010)
  Citrate cycle, second carbon oxidation, 2-oxoglutarate => oxaloacetate (M00011)
  Leucine biosynthesis, 2-oxoisovalerate => 2-oxoisocaproate (M00432)
  Pyruvate oxidation, pyruvate => acetyl-CoA (M00307)
